Cardiolipin Biosynthesis CL(12:0/a-17:0/i-19:0/i-24:0) (SMP0192550)

Organism: Homo sapiens
Category: Metabolite Pathway / Metabolic

Description
Cardiolipin (CL) is an important component of the inner mitochondrial membrane where it constitutes about 20% of the total lipid composition. It is essential for the optimal function of numerous enzymes that are involved in mitochondrial energy metabolism (Wikipedia). Cardiolipin biosynthesis occurs mainly in the mitochondria, but there also exists an alternative synthesis route for CDP-diacylglycerol that takes place in the endoplasmic reticulum. This second route may supplement this pathway. All membrane-localized enzymes are coloured dark green in the image. First, dihydroxyacetone phosphate (or glycerone phosphate) from glycolysis is used by the cytosolic enzyme glycerol-3-phosphate dehydrogenase [NAD(+)] to synthesize sn-glycerol 3-phosphate. Second, the mitochondrial outer membrane enzyme glycerol-3-phosphate acyltransferase esterifies an acyl-group to the sn-1 position of sn-glycerol 3-phosphate to form 1-acyl-sn-glycerol 3-phosphate (lysophosphatidic acid or LPA). Third, the enzyme 1-acyl-sn-glycerol-3-phosphate acyltransferase converts LPA into phosphatidic acid (PA or 1,2-diacyl-sn-glycerol 3-phosphate) by esterifying an acyl-group to the sn-2 position of the glycerol backbone. PA is then transferred to the inner mitochondrial membrane to continue cardiolipin synthesis. Fourth, magnesium-dependent phosphatidate cytidylyltransferase catalyzes the conversion of PA into CDP-diacylglycerol. Fifth, CDP-diacylglycerol--glycerol-3-phosphate 3-phosphatidyltransferase synthesizes phosphatidylglycerophosphate (PGP). Sixth, phosphatidylglycerophosphatase and protein-tyrosine phosphatase dephosphorylates PGP to form phosphatidylglycerol (PG). Last, cardiolipin synthase catalyzes the synthesis of cardiolipin by transferring a phosphatidyl group from a second CDP-diacylglycerol to PG. It requires a divalent metal cation cofactor.

Reactions among these elements
1. Dihydroxyacetone phosphate + NADH => Glycerol 3-phosphate + NAD; catalysed by Glycerol-3-phosphate dehydrogenase [NAD(+)], cytoplasmic (GPD1)
2. Lauroyl-CoA + Glycerol 3-phosphate => Coenzyme A + LysoPA(12:0/0:0); catalysed by Glycerol-3-phosphate acyltransferase (GPAM), glycerol-3-phosphate acyltransferase

Proteins
Glycerol-3-phosphate dehydrogenase [NAD(+)], cytoplasmic (GPD1, P21695); 1-Acyl-sn-glycerol-3-phosphate acyltransferase epsilon (AGPAT5, Q9NUQ2); Phosphatidate cytidylyltransferase 2 (CDS2, O95674); CDP-diacylglycerol--glycerol-3-phosphate 3-phosphatidyltransferase, mitochondrial (PGS1, Q32NB8); Phosphatidylglycerophosphatase and protein-tyrosine phosphatase 1 (PTPMT1, Q8WUK0); Cardiolipin synthase (CRLS1, Q9UJA2); Glycerol-3-phosphate acyltransferase

Genes in the diagram
GPAM

Metabolites
Anteisoheptadecanoyl-CoA; CDP-DG(i-19:0/i-24:0); Coenzyme A; Cytidine monophosphate; Cytidine triphosphate; Dihydroxyacetone phosphate; Glycerol 3-phosphate; Hydrogen Ion; Lauroyl-CoA; LysoPA(12:0/0:0); NAD; NADH; PG(16:0/16:0); Phosphate; Pyrophosphate; Water

References
PMID 16678169, PMID 21173190, PMID 22409430, PMID 18238778, PMID 24549054, PMID 7772607, PMID 14702039, PMID 17974005